Cardiolipin Biosynthesis CL(20:2(11Z,14Z)/18:0/22:5(4Z,7Z,10Z,13Z,16Z)/20:3(11Z,14Z,17Z)) (PW324216)

Organism: Mus musculus
Category: Metabolic
Propagated by homology from PW240060

Summary:
Cardiolipin (CL) is an important component of the inner mitochondrial membrane where it constitutes about 20% of the total lipid composition. It is essential for the optimal function of numerous enzymes that are involved in mitochondrial energy metabolism (Wikipedia). Cardiolipin biosynthesis occurs mainly in the mitochondria, but there also exists an alternative synthesis route for CDP-diacylglycerol that takes place in the endoplasmic reticulum. This second route may supplement this pathway. All membrane-localized enzymes are coloured dark green in the image. First, dihydroxyacetone phosphate (or glycerone phosphate) from glycolysis is used by the cytosolic enzyme glycerol-3-phosphate dehydrogenase [NAD(+)] to synthesize sn-glycerol 3-phosphate. Second, the mitochondrial outer membrane enzyme glycerol-3-phosphate acyltransferase esterifies an acyl-group to the sn-1 position of sn-glycerol 3-phosphate to form 1-acyl-sn-glycerol 3-phosphate (lysophosphatidic acid or LPA). Third, the enzyme 1-acyl-sn-glycerol-3-phosphate acyltransferase converts LPA into phosphatidic acid (PA or 1,2-diacyl-sn-glycerol 3-phosphate) by esterifying an acyl-group to the sn-2 position of the glycerol backbone. PA is then transferred to the inner mitochondrial membrane to continue cardiolipin synthesis. Fourth, magnesium-dependent phosphatidate cytidylyltransferase catalyzes the conversion of PA into CDP-diacylglycerol. Fifth, CDP-diacylglycerol--glycerol-3-phosphate 3-phosphatidyltransferase synthesizes phosphatidylglycerophosphate (PGP). Sixth, phosphatidylglycerophosphatase and protein-tyrosine phosphatase dephosphorylates PGP to form phosphatidylglycerol (PG). Last, cardiolipin synthase catalyzes the synthesis of cardiolipin by transferring a phosphatidyl group from a second CDP-diacylglycerol to PG. It requires a divalent metal cation cofactor.

Reactions among these elements:
1. Dihydroxyacetone phosphate + NADH => Glycerol 3-phosphate + NAD; enzyme: Glycerol-3-phosphate dehydrogenase [NAD(+)], cytoplasmic (Gpd1)
2. Eicosadienoyl-CoA + Glycerol 3-phosphate => Coenzyme A + LysoPA(20:2(11Z,14Z)/0:0); enzyme: Glycerol-3-phosphate acyltransferase (Gpam)

Proteins:
Glycerol-3-phosphate dehydrogenase [NAD(+)], cytoplasmic (Gpd1, P13707); Glycerol-3-phosphate dehydrogenase [NAD(+)], cytoplasmic (Gpd1, Q5DTS5); 1-Acyl-sn-glycerol-3-phosphate acyltransferase epsilon (Agpat5, Q9D1E8); 1-acyl-sn-glycerol-3-phosphate acyltransferase epsilon (Agpat5, Q8CGN6); Phosphatidate cytidylyltransferase 2 (Cds2, Q99L43); Phosphatidate cytidylyltransferase 2 (Cds2, Q6NSU1); CDP-diacylglycerol--glycerol-3-phosphate 3-phosphatidyltransferase, mitochondrial (Pgs1, Q8BHF7); CDP-diacylglycerol--glycerol-3-phosphate 3-phosphatidyltransferase, mitochondrial (Pgs1, Q8R4R7); Phosphatidylglycerophosphatase and protein-tyrosine phosphatase 1 (Ptpmt1, Q66GT5); Phosphatidylglycerophosphatase and protein-tyrosine phosphatase 1 (Ptpmt1, Q9D622); Glycerol-3-phosphate acyltransferase; Cardiolipin synthase

Genes in the diagram:
Gpam, Crls1

Metabolites:
Coenzyme A; Cytidine monophosphate; Cytidine triphosphate; Dihydroxyacetone phosphate; Eicosadienoyl-CoA; Glycerol 3-phosphate; Hydrogen Ion; LysoPA(20:2(11Z,14Z)/0:0); NAD; NADH; PA(20:2(11Z,14Z)/18:0); PG(16:0/16:0); Phosphate; Pyrophosphate; Stearoyl-CoA; Water